# Riboflavin metabolism - Bacillus thuringiensis serovar chinensis CT-43
KEGG pathway btc00740
Organism: Bacillus thuringiensis serovar chinensis CT-43 (Prokaryotes > Bacteria > Bacilli > Bacillus)
Genes are placed on KEGG's reference pathway by orthology. The organism may not use every step.
Class: Metabolism > Metabolism of cofactors and vitamins

[Riboflavin biosynthesis, plants and bacteria, GTP => riboflavin/FMN/FAD (module M00125, complete in this genome)]
1) GTP => 2,5-Diamino-6-(5-phospho-D-ribosylamino)pyrimidin-4(3H)-one. GTP + 4 H2O <=> Formate + 2,5-Diamino-6-(5-phospho-D-ribosylamino)pyrimidin-4(3H)-one + 2 Orthophosphate (R00425, EC 3.5.4.25). Catalysed by GTP cyclohydrolase II: CT43_CH3316; 3,4-dihydroxy 2-butanone 4-phosphate synthase / GTP cyclohydrolase II: ribBA (CT43_CH4119).
2) 2,5-Diamino-6-(5-phospho-D-ribosylamino)pyrimidin-4(3H)-one => 5-Amino-6-(5'-phosphoribosylamino)uracil. 2,5-Diamino-6-(5-phospho-D-ribosylamino)pyrimidin-4(3H)-one + H2O <=> 5-Amino-6-(5'-phosphoribosylamino)uracil + Ammonia (R03459, EC 3.5.4.26). Catalysed by diaminohydroxyphosphoribosylaminopyrimidine deaminase / 5-amino-6-(5-phosphoribosylamino)uracil reductase: ribD (CT43_CH3315), ribD (CT43_CH4117).
3) 5-Amino-6-(5'-phosphoribosylamino)uracil => 5-Amino-6-(5'-phospho-D-ribitylamino)uracil. 5-Amino-6-(5'-phospho-D-ribitylamino)uracil + NADP+ <=> 5-Amino-6-(5'-phosphoribosylamino)uracil + NADPH + H+ (R03458, EC 1.1.1.193). Catalysed by diaminohydroxyphosphoribosylaminopyrimidine deaminase / 5-amino-6-(5-phosphoribosylamino)uracil reductase: ribD.
4) 5-Amino-6-(5'-phospho-D-ribitylamino)uracil => 5-Amino-6-(1-D-ribitylamino)uracil. 5-Amino-6-(5'-phospho-D-ribitylamino)uracil + H2O <=> 5-Amino-6-(1-D-ribitylamino)uracil + Orthophosphate (R07280, EC 3.1.3.104). Catalysed by 5-amino-6-(5-phospho-D-ribitylamino)uracil phosphatase: CT43_CH1102.
5) New starting compound: D-Ribulose 5-phosphate => L-3,4-Dihydroxybutan-2-one 4-phosphate. D-Ribulose 5-phosphate <=> L-3,4-Dihydroxybutan-2-one 4-phosphate + Formate (R07281, EC 4.1.99.12). Catalysed by 3,4-dihydroxy 2-butanone 4-phosphate synthase / GTP cyclohydrolase II: ribBA.
6) 5-Amino-6-(1-D-ribitylamino)uracil + L-3,4-Dihydroxybutan-2-one 4-phosphate => 6,7-Dimethyl-8-(D-ribityl)lumazine. 5-Amino-6-(1-D-ribitylamino)uracil + L-3,4-Dihydroxybutan-2-one 4-phosphate <=> 6,7-Dimethyl-8-(D-ribityl)lumazine + 2 H2O + Orthophosphate (R04457, EC 2.5.1.78). Catalysed by 6,7-dimethyl-8-ribityllumazine synthase: ribH (CT43_CH4120).
7) 6,7-Dimethyl-8-(D-ribityl)lumazine => Riboflavin. 2 6,7-Dimethyl-8-(D-ribityl)lumazine <=> Riboflavin + 5-Amino-6-(1-D-ribitylamino)uracil (R00066, EC 2.5.1.9). Catalysed by riboflavin synthase: ribE (CT43_CH4118).
8) Riboflavin => FMN. ATP + Riboflavin <=> ADP + FMN (R00549, EC 2.7.1.26). Catalysed by riboflavin kinase / FMN adenylyltransferase: ribF (CT43_CH3806).
9) FMN => FAD. ATP + FMN <=> Diphosphate + FAD (R00161, EC 2.7.7.2). Catalysed by riboflavin kinase / FMN adenylyltransferase: ribF.

[Further reactions]
* FMN => Reduced FMN. Reduced FMN + NADP+ <=> FMN + NADPH + H+ (R05706, EC 1.5.1.38). Catalysed by FMN reductase (NADPH): CT43_CH1544.
* Dimethylallyl diphosphate => Dimethylallyl phosphate. Dimethylallyl diphosphate + H2O <=> Dimethylallyl phosphate + Orthophosphate (R12896, EC 3.6.1.-). Catalysed by ADP-ribose diphosphatase: CT43_CH4103.
* Prenol => Dimethylallyl phosphate. Prenol + ATP <=> Dimethylallyl phosphate + ADP (R12897, EC 2.7.1.-). Catalysed by hydroxyethylthiazole kinase: thiM (CT43_CH0362).

[Modules complete in this genome]
* Riboflavin biosynthesis, plants and bacteria, GTP => riboflavin/FMN/FAD (M00125)
